Pathway: Nitrogen cycle - Corynebacterium pseudotuberculosis 42/02-A
KEGG pathway cos01310
Organism: Corynebacterium pseudotuberculosis 42/02-A (Prokaryotes > Bacteria > Actinomycetota > Corynebacterium)
Projected from a reference pathway through KEGG orthologs, so not all of it need apply to this organism.
Class: Pathway map

[Reactions]
* Nitrite => Nitric oxide. Nitric oxide + H2O + Ferricytochrome c <=> Nitrite + Ferrocytochrome c + H+ (R00783, EC 1.7.2.1). Catalysed by nitrite reductase (NO-forming): aniA (Cp4202_0554).
* Nitrite => Nitric oxide. Nitric oxide + H2O + Oxidized azurin <=> Nitrite + Reduced azurin + H+ (R00785, EC 1.7.2.1). Catalysed by nitrite reductase (NO-forming): aniA.
* Nitric oxide => Nitrous oxide. 2 Nitric oxide + 2 Ferrocytochrome c + 2 H+ <=> Nitrous oxide + 2 Ferricytochrome c + H2O (R00294, EC 1.7.2.5). Catalysed by nitric oxide reductase subunit B: norB (Cp4202_0124).
* Nitrite => Ammonia. Ammonia + 2 H2O + 6 Ferricytochrome c <=> Nitrite + 6 Ferrocytochrome c + 6 H+ (R05712, EC 1.7.2.2). Catalysed by nitrite reductase (cytochrome c-552): nrfA (Cp4202_1839); cytochrome c nitrite reductase small subunit: nrfC (Cp4202_1840).
